Valine, leucine and isoleucine biosynthesis in Oryza sativa
Subsystem of Oryza_sativa_SEED_model (dengxiao01/model_contorl), a genome-scale metabolic model of Oryza sativa. It holds 8 reactions and 11 genes.
The model file names no subsystems; reactions are grouped by the subsystem or pathway that their identifiers have in BiGG, VMH, KEGG or MetaCyc, so a group may be only a fragment of its pathway.

1. 3-Isopropylmalate hydro-lyase, EC 4.2.1.33
   3-Isopropylmalate ⇌ H2O + 2-Isopropylmaleate  (stroma_0)
   Genes: LOC_Os02g03260.1 or LOC_Os02g43830.1

2. 2-Isopropylmalate hydro-lyase, EC 4.2.1.33
   2-Isopropylmalate ⇌ H2O + 2-Isopropylmaleate  (stroma_0)
   Genes: LOC_Os02g03260.1 or LOC_Os02g43830.1

3. 3-Isopropylmalate:NAD+ oxidoreductase, EC 1.1.1.85
   NAD + 3-Isopropylmalate ⇌ NADH + H+ + 2-isopropyl-3-oxosuccinate  (stroma_0)
   Genes: LOC_Os03g45320.1

4. 2-Oxo-4-methyl-3-carboxypentanoate decarboxylation
   H+ + 2-isopropyl-3-oxosuccinate → CO2 + 4MOP  (stroma_0)
   Genes: unknown gene

5. pyruvate 2 oxobutanoate acetaldehydetransferase decarboxylating d0, EC 2.2.1.6
   Pyruvate + H+ + 2-Oxobutyrate → CO2 + 2-Aceto-2-hydroxybutanoate  (stroma_0)
   Genes: (LOC_Os04g31960.1 or LOC_Os02g30630.2 or LOC_Os04g32010.1) or (LOC_Os11g14950.1 or LOC_Os02g39570.1)

6. pyruvate pyruvate acetaldehydetransferase decarboxylating d0, EC 2.2.1.6, 4.1.3.18
   2 Pyruvate + H+ → CO2 + (2S)-2-hydroxy-2-methyl-3-oxobutanoate  (stroma_0)
   Genes: (LOC_Os04g31960.1 or LOC_Os02g30630.2 or LOC_Os04g32010.1) or (LOC_Os11g14950.1 or LOC_Os02g39570.1)

7. 2 3 Dihydroxy 3 methylvalerate dehydratase d0, EC 4.2.1.9
   2,3-Dihydroxy-3-methylvalerate → H2O + 3MOP  (stroma_0)
   Genes: LOC_Os08g44530.1

8. 3 carboxy 3 hydroxy 4 methylpentanoate 3 methyl 2 oxobutanoate lyase CoA acetylating d0, EC 2.3.3.13, 4.1.3.12
   H2O + Acetyl-CoA + 3-Methyl-2-oxobutanoate → CoA + H+ + 2-Isopropylmalate  (stroma_0)
   Genes: LOC_Os11g04670.1 or LOC_Os12g04440.1